filtered-Reactions.tbl (DriesClose/Validation-PaRMMoSaHN): chitin derivatives degradation
Organism: an organism or community that the file does not name
3 reactions and 2 genes.

reaction | equation | compartment | EC | gene rule | PMID
rxn00552_c0: D-glucosamine-6-phosphate aminohydrolase (ketol isomerizing) | H2O + D-Glucosamine phosphate -> NH3 + D-fructose-6-phosphate | cytosol | 3.5.99.6, 5.3.1.10 | BPNJPA_03075 | -
rxn01505_c0: N-Acetyl-D-glucosamine 1-phosphate 1,6-phosphomutase | N-Acetyl-D-glucosamine 6-phosphate <-> N-Acetyl-D-glucosamine1-phosphate | cytosol | 5.4.2.3, 2.7.5.2 | BPNJPA_01295 | -
rxn15061_c0: D-glucosamine-6-phosphate aminohydrolase (ketol isomerizing) | H2O + D-Glucosamine phosphate -> NH3 + 6-O-phosphonato-beta-D-fructofuranose | cytosol | 3.5.99.6, 5.3.1.10 | BPNJPA_03075 | -

Genes: BPNJPA_03075, BPNJPA_01295